SRR9206394.asm1 (Gibbons-Lab/2021_microbiome_course_data): Methionine Metabolism
Organism: an organism or community that the file does not name
26 reactions and 21 genes.
The model file names no subsystems; reactions are grouped by the subsystem or pathway that their identifiers have in BiGG, VMH, KEGG or MetaCyc, so a group may be only a fragment of its pathway.

- 1,2-Dihydroxy-5-(methylthio)pent-1-en-3-one + O2 -> 4-Methylthio-2-oxobutanoate + Formate + H+ in the cytosol. Acireductone dioxygenase (EC 1.13.11.54), no gene assigned.
- 4-Methylthio-2-oxobutanoate + L-Glutamate <-> 2-Oxoglutarate + H+ + L-Methionine in the cytosol. Methionine transaminase (EC 2.6.1.5, 2.6.1.57), encoded by k141_99_198.
- ATP + H2O + L-Methionine -> S-Adenosyl-L-methionine + Phosphate + Diphosphate in the cytosol. Methionine adenosyltransferase (EC 2.5.1.6), encoded by k141_31_18 or k141_71_35 or (k141_31_18 and k141_86_113).
- S-Adenosyl-L-methionine + L-Homocysteine -> S-Adenosyl-L-homocysteine + H+ + L-Methionine in the cytosol. Homocysteine S-methyltransferase (EC 2.1.1.10), encoded by k141_64_30 or k141_66_142.
- S-Adenosyl-L-homocysteine + H2O -> Adenine + S-Ribosyl-L-homocysteine in the cytosol. S-adenosylhomocysteine nucleosidase (EC 3.2.2.9), encoded by k141_66_130.
- S-Adenosyl-L-homocysteine + H2O <-> Adenosine + L-Homocysteine in the cytosol. Adenosylhomocysteinase (EC 3.3.1.1), encoded by k141_87_13.
- L-Homocysteine + L-Serine -> L-Cystathionine + H2O in the cytosol. Cystathionine beta synthase (EC 4.2.1.22), encoded by k141_23_39 or k141_98_79.
- L-Cystathionine + H2O -> 2-Oxobutanoate + L-Cysteine + Ammonium in the cytosol. Cystathionine g lyase (EC 4.4.1.1), encoded by k141_100_260 or k141_85_85 or k141_93_20.
- O Acetyl L homoserine + L-Cysteine <-> Acetate + L-Cystathionine + H+ in the cytosol. Metb1 (rev) (EC 2.5.1.48), encoded by k141_93_20.
- Acetate + H+ + L-Homocysteine + Sulfite + Oxidized thioredoxin -> O Acetyl L homoserine + Reduced thioredoxin + Thiosulfate in the cytosol. HCYSS2, encoded by k141_93_20.
- O Acetyl L homoserine + Methanethiol -> Acetate + H+ + L-Methionine in the cytosol. O acetylhomoserine  thiol  lyase (EC 2.5.1.49), encoded by k141_93_20 or (k141_85_85 and k141_98_79).
- H2O + L-Methionine -> 2-Oxobutanoate + Methanethiol + Ammonium in the cytosol. Methionine g lyase (EC 4.4.1.11), encoded by k141_85_85 or k141_93_20.
- Hydrogen peroxide + L-Methionine -> H2O + L-Methionine Sulfoxide in the cytosol. Methionine oxidation (spontaneous), spontaneous (no gene).
- L-Methionine Sulfoxide + Reduced thioredoxin -> H2O + L-Methionine + Oxidized thioredoxin in the cytosol. L-methionine-S-oxide reductase (EC 1.8.4.13, 1.8.4.14), encoded by k141_85_108 or k141_99_120 or (k141_64_5 and k141_85_108) or (k141_64_5 and k141_86_84) or (k141_85_108 and k141_99_120) or (k141_86_84 and k141_99_120).
- Hydrogen peroxide + L-Methionine -> H2O + L-methionine-R-sulfoxide in the cytosol. Methionine oxidation 2 (spontaneous), spontaneous (no gene).
- L-methionine-R-sulfoxide + Reduced thioredoxin -> H2O + L-Methionine + Oxidized thioredoxin in the cytosol. L-methionine-R-sulfoxide reductase (EC 1.8.4.14), encoded by k141_85_108 or k141_99_120 or (k141_64_5 and k141_85_108) or (k141_64_5 and k141_86_84) or (k141_85_108 and k141_99_120) or (k141_86_84 and k141_99_120).
- L-Homocysteine + 5 Methyltetrahydropteroyltri L glutamate C25H36N8O12 <-> Tetrahydropteroyltri L glutamate C24H34N8O12 + L-Methionine in the cytosol. MS_1, encoded by k141_90_6.
- O Acetyl L homoserine + Hydrogen sulfide -> Acetate + H+ + L-Homocysteine in the cytosol. O acetylhomoserine  thiol  lyase (EC 2.5.1.49), encoded by k141_85_85 or k141_93_20.
- 5-Methyltetrahydrofolate + L-Homocysteine -> H+ + L-Methionine + 5,6,7,8-Tetrahydrofolate in the cytosol. Methionine synthase (EC 2.1.1.13), encoded by k141_64_30.
- Hydrogen sulfide + O-Succinyl-L-homoserine <-> L-Homocysteine + Succinate + H+ in the cytosol. O succinylhomoserine lyase  H2S (EC 2.5.1.-, 2.5.1.48), encoded by k141_85_85.
- Hydrogen sulfide + O-Succinyl-L-homoserine <-> H+ + L-Homocysteine + Succinate in the cytosol. O-succinylhomoserine lyase (H2S) (EC 2.5.1.-, 2.5.1.48), encoded by k141_93_20.
- L-Cystathionine + H2O -> L-Homocysteine + Ammonium + Pyruvate in the cytosol. Cystathionine b-lyase (EC 4.4.1.8), encoded by k141_100_260 or k141_100_261 or k141_93_20 or k141_95_85.
- L-Cysteine + O-Succinyl-L-homoserine -> L-Cystathionine + H+ + Succinate in the cytosol. O-succinylhomoserine lyase (L-cysteine) (EC 2.5.1.48), encoded by k141_85_85 or k141_93_20.
- Acetyl-CoA + L-Homoserine -> O Acetyl L homoserine + CoA in the cytosol. Homoserine O trans acetylase (EC 2.3.1.31), encoded by k141_93_20 or k141_99_195.
- L-Homoserine + Succinyl-CoA -> CoA + O-Succinyl-L-homoserine in the cytosol. Homoserine O-succinyltransferase (EC 2.3.1.46), encoded by k141_99_195.
- H2O + O-Succinyl-L-homoserine -> 2-Oxobutanoate + H+ + Ammonium + Succinate in the cytosol. O succinylhomoserine lyase  elimination   reversible (EC 2.5.1.48, 4.2.99.9), encoded by k141_85_85 or k141_93_20.

Genes: k141_66_130, k141_87_13, k141_93_20, k141_85_85, k141_98_79, k141_99_198, k141_100_260, k141_100_261, k141_95_85, k141_23_39, k141_64_30, k141_66_142, k141_99_195, k141_31_18, k141_71_35, k141_86_113, k141_85_108, k141_99_120, k141_64_5, k141_86_84, k141_90_6